One subsystem of bin.3.orig (franciscozorrilla/metaGEM), a genome-scale metabolic model of an organism or community that the file does not name: 3 reactions.
The model file names no subsystems; reactions are grouped by the subsystem or pathway that their identifiers have in BiGG, VMH, KEGG or MetaCyc, so a group may be only a fragment of its pathway.

1. 2-oxobutanoate transport via diffusion (extracellular to periplasm)
   2-Oxobutanoate [extracellular space] ⇌ 2-Oxobutanoate [periplasm]

2. 3-methylbutanoic acid transport via diffusion (extracellular to periplasm)
   3-Methylbutanoic acid [extracellular space] ⇌ 3-Methylbutanoic acid [periplasm]

3. Fe-enterobactin transport via ton system (extracellular)
   Fe-enterobactin [extracellular space] + H+ [periplasm] → H+ [cytosol] + Fe-enterobactin [periplasm]

Subsystem: Transport, Outer Membrane